Brevundimonas-naejangsanensis (paromita98/RECONSTRUCTION-OF-GENOME-SCALE-METABOLIC-MODEL): L-tryptophan degradation X (mammalian, via tryptamine)
Organism: Brevundimonas naejangsanensis
24 reactions and 6 genes.

1. 2,5-dioxopentanoate:NADP+ 5-oxidoreductase (rxn00196_c0), EC 1.2.1.26
   H2O + NADP + 2,5-Dioxopentanoate <=> 2 H+ + NADPH + 2-Oxoglutarate  (cytosol)
   Genes: NZ_CP032707_1_1326563_1327969 or NZ_CP032707_1_1634255_1632834 or NZ_CP032707_1_2027115_2025856

2. Acetaldehyde:NAD+ oxidoreductase (rxn00506_c0), EC 1.2.1.5
   H2O + NAD + Acetaldehyde => 2 H+ + NADH + Acetate  (cytosol)
   Genes: NZ_CP032707_1_1326563_1327969 or NZ_CP032707_1_1634255_1632834 or NZ_CP032707_1_2027295_2025856

3. 3-aminopropanal:NAD+ oxidoreductase (rxn00653_c0), EC 1.2.1.5
   2 H+ + NADH + beta-Alanine <=> H2O + NAD + 3-Aminopropanal  (cytosol)
   Genes: NZ_CP032707_1_1326563_1327969 or NZ_CP032707_1_1634255_1632834 or NZ_CP032707_1_2027295_2025856

4. D-Glyceraldehyde:NAD+ oxidoreductase (rxn01286_c0), EC 1.2.1.3, 1.1.1.70
   H2O + NAD + D-Glyceraldehyde => 2 H+ + NADH + Glycerate  (cytosol)
   Genes: NZ_CP032707_1_1326563_1327969 or NZ_CP032707_1_1634255_1632834 or NZ_CP032707_1_2027295_2025856

5. 4-Aminobutyraldehyde:NAD+ oxidoreductase (rxn01459_c0), EC 1.2.1.3, 1.1.1.70
   H2O + NADP + 4-Aminobutanal => 2 H+ + NADPH + GABA  (cytosol)
   Genes: NZ_CP032707_1_1326563_1327969 or NZ_CP032707_1_1634255_1632834 or NZ_CP032707_1_2027295_2025856

6. 4-aminobutanal:NAD+ 1-oxidoreductase (rxn01851_c0), EC 1.2.1.3, 1.1.1.70
   H2O + NAD + 4-Aminobutanal => 2 H+ + NADH + GABA  (cytosol)
   Genes: NZ_CP032707_1_1326563_1327969 or NZ_CP032707_1_1634255_1632834 or NZ_CP032707_1_2027295_2025856

7. indole-3-ethanol:NADP+ oxidoreductase (rxn01939_c0), EC 1.1.1.2
   NADP + Tryptophol <=> H+ + NADPH + Indoleacetaldehyde  (cytosol)
   Genes: NZ_CP032707_1_615038_616054

8. Indole-3-acetaldehyde:NAD+ oxidoreductase (rxn01937_c0), EC 1.2.1.3, 1.1.1.70
   H2O + NAD + Indoleacetaldehyde <=> 2 H+ + NADH + Indoleacetate  (cytosol)
   Genes: NZ_CP032707_1_1326563_1327969 or NZ_CP032707_1_1634255_1632834 or NZ_CP032707_1_2027295_2025856

9. 2-Propyn-1-al:NAD+ oxidoreductase (rxn02106_c0), EC 1.2.1.3, 1.1.1.70
   H2O + NAD + 2-Propyn-1-al <=> 2 H+ + NADH + Propynoate  (cytosol)
   Genes: NZ_CP032707_1_1326563_1327969 or NZ_CP032707_1_1634255_1632834 or NZ_CP032707_1_2027295_2025856

10. D-Glucuronolactone:NAD+ oxidoreductase (rxn02122_c0), EC 1.2.1.3, 1.1.1.70
   2 H2O + NAD + Glucurone => 3 H+ + NADH + D-Glucarate  (cytosol)
   Genes: NZ_CP032707_1_1326563_1327969 or NZ_CP032707_1_1634255_1632834 or NZ_CP032707_1_2027295_2025856

11. 4-Trimethylammoniobutanal:NAD+ 1-oxidoreductase (rxn02350_c0), EC 1.2.1.47
   H2O + NAD + 4-Trimethylammoniobutanal <=> 2 H+ + NADH + gamma-butyrobetaine  (cytosol)
   Genes: NZ_CP032707_1_1326563_1327969 or NZ_CP032707_1_1634273_1632831 or NZ_CP032707_1_2027115_2025856

12. 3,4-Dihydroxyphenylacetaldehyde:NAD+ oxidoreductase (rxn02364_c0), EC 1.2.1.29
   H2O + NAD + Protocatechuatealdehyde <=> 2 H+ + NADH + Homoprotocatechuate  (cytosol)
   Genes: NZ_CP032707_1_1326563_1327969 or NZ_CP032707_1_1634255_1632834 or NZ_CP032707_1_2027295_2025856

13. (S)-Methylmalonate semialdehyde:NAD+ oxidoreductase (rxn02729_c0), EC 1.2.1.3, 1.1.1.70
   H2O + NAD + 3-Oxo-2-methylpropanoate <=> 2 H+ + NADH + Methylmalonate  (cytosol)
   Genes: NZ_CP032707_1_1326563_1327969 or NZ_CP032707_1_1634255_1632834 or NZ_CP032707_1_2027295_2025856

14. Imidazole acetaldehyde:NAD+ oxidoreductase (rxn02853_c0), EC 1.2.1.3, 1.1.1.70
   H2O + NAD + Imidazole acetaldehyde <=> 2 H+ + NADH + 4-Imidazoleacetate  (cytosol)
   Genes: NZ_CP032707_1_1326563_1327969 or NZ_CP032707_1_1634255_1632834 or NZ_CP032707_1_2027295_2025856

15. 3alpha,7alpha-Dihydroxy-5beta-cholestan-26-al:NAD+ oxidoreductase (rxn03106_c0), EC 1.2.1.3, 1.1.1.70
   H2O + NAD + 3alpha,7alpha-Dihydroxy-5beta-cholestan-26-al <=> 2 H+ + NADH + 3alpha,7alpha-Dihydroxy-5beta-cholestanate  (cytosol)
   Genes: NZ_CP032707_1_1326563_1327969 or NZ_CP032707_1_1634255_1632834 or NZ_CP032707_1_2027295_2025856

16. 3,4-Dihydroxymandelaldehyde:NAD+ oxidoreductase (rxn03335_c0), EC 1.2.1.5
   H2O + NAD + 3,4-Dihydroxymandelaldehyde <=> 2 H+ + NADH + Dihydroxymandelic acid  (cytosol)
   Genes: NZ_CP032707_1_1326563_1327969 or NZ_CP032707_1_1634255_1632834 or NZ_CP032707_1_2027295_2025856

17. 3-Methoxy-4-hydroxyphenylglycolaldehyde:NAD+ oxidoreductase (rxn03343_c0), EC 1.2.1.5
   H2O + NAD + 3-Methoxy-4-hydroxyphenylglycolaldehyde <=> 2 H+ + NADH + Vanillylmandelic acid  (cytosol)
   Genes: NZ_CP032707_1_1326563_1327969 or NZ_CP032707_1_1634255_1632834 or NZ_CP032707_1_2027295_2025856

18. 5-Hydroxyindoleacetaldehyde:NAD+ oxidoreductase (rxn03354_c0), EC 1.2.1.3, 1.1.1.70
   H2O + NAD + 5-Hydroxyindoleacetaldehyde <=> 2 H+ + NADH + 5-Hydroxyindoleacetate  (cytosol)
   Genes: NZ_CP032707_1_1326563_1327969 or NZ_CP032707_1_1634255_1632834 or NZ_CP032707_1_2027295_2025856

19. N4-Acetylaminobutanal:NAD+ oxidoreductase (rxn03423_c0), EC 1.2.1.3, 1.1.1.70
   H2O + NAD + N4-Acetylaminobutanal <=> 2 H+ + NADH + 4-Acetamidobutanoate  (cytosol)
   Genes: NZ_CP032707_1_1326563_1327969 or NZ_CP032707_1_1634255_1632834 or NZ_CP032707_1_2027295_2025856

20. Chloroacetaldehyde:NAD+ oxidoreductase (rxn03598_c0), EC 1.2.1.3, 1.1.1.70
   H2O + NAD + 2-Chloroethanal <=> 2 H+ + NADH + Chloroacetic acid  (cytosol)
   Genes: NZ_CP032707_1_1326563_1327969 or NZ_CP032707_1_1634255_1632834 or NZ_CP032707_1_2027295_2025856

21. Aldehyde:NAD+ oxidoreductase (rxn04234_c0), EC 1.2.1.3, 1.1.1.70
   H2O + NAD + Perillaldehyde <=> 2 H+ + NADH + Perillic acid  (cytosol)
   Genes: NZ_CP032707_1_1326563_1327969 or NZ_CP032707_1_1634255_1632834 or NZ_CP032707_1_2027295_2025856

22. 1-octanal dehydrogenase (NAD+) (rxn09975_c0), EC 1.2.1.3, 1.1.1.70
   H2O + NAD + octanal <=> 2 H+ + NADH + octanoate  (cytosol)
   Genes: NZ_CP032707_1_1326563_1327969 or NZ_CP032707_1_1634255_1632834 or NZ_CP032707_1_2027295_2025856

23. fatty aldehyde dehydrogenase (rxn19124_c0), EC 1.2.1.3, 1.1.1.70
   H2O + NAD + 1-Octanal <=> 2 H+ + NADH + octanoate  (cytosol)
   Genes: NZ_CP032707_1_1326563_1327969 or NZ_CP032707_1_1634255_1632834 or NZ_CP032707_1_2027295_2025856

24. 3-Butyn-1-al:NAD+ oxidoreductase (rxn33160_c0), EC 1.2.1.3, 1.1.1.70
   H2O + NAD + 3-Butyn-1-al <=> 2 H+ + NADH + 3-Butynoate  (cytosol)
   Genes: NZ_CP032707_1_1326563_1327969 or NZ_CP032707_1_1634255_1632834 or NZ_CP032707_1_2027295_2025856